Chloroalkane and chloroalkene degradation in Lactobacillus casei (strain ATCC 334)
Subsystem of Path2Models BMID000000141645, a genome-scale metabolic model of Lactobacillus casei (strain ATCC 334). It holds 3 reactions and 3 genes.
The model assigns no subsystems; reactions are grouped by the KEGG pathway of their KEGG reaction, so a group may be only a fragment of its pathway. Arrows are two-way because the pipeline did not curate directions.

reaction | equation | compartment | EC | gene rule | PMID
MNXR16035_i: R05351 | H(+) + NADH(2-) + acetyl-CoA(4-) <-> CoA + oxirane + NAD(+) | intracellular | 1.1.1.- | LSEI_2125 | -
MNXR15972_i: trans-3-Chloro-2-propene-1-ol:NAD+ oxidoreductase | H(+) + NADH(2-) + trans-3-Chloroallyl aldehyde <-> 3-chloroprop-2-en-1-ol + NAD(+) | intracellular | 1.1.1.1 | LSEI_0775 or LSEI_2787 | -
MNXR15973_i: cis-3-chloro-2-propene-1-ol:NAD+ oxidoreductase | H(+) + NADH(2-) + cis-3-Chloroallyl aldehyde <-> cis-3-chloroprop-2-en-1-ol + NAD(+) | intracellular | 1.1.1.1 | LSEI_0775 or LSEI_2787 | -